One subsystem of AGORA 1.03 Ruminococcus lactaris ATCC 29176, a genome-scale metabolic model of Ruminococcus lactaris ATCC 29176: 31 reactions and 17 genes.

- ATP + Cobinamide + H+ ⇌ Adenosyl cobinamide + triphosphate(5-) in the cytosol. Cobinamide adenyltransferase (EC 2.5.1.17), encoded by 471875.6.peg.1217.
- Adenosyl cobinamide + ATP → Adenosyl cobinamide phosphate + ADP + H+ in the cytosol. Adenosyl cobinamide kinase (EC 2.7.1.156), encoded by 471875.6.peg.1241.
- Adenosyl cobinamide phosphate + GTP + H+ → Adenosine-GDP-cobinamide + Diphosphate in the cytosol. Adenosyl cobinamide phosphate guanyltransferase (EC 2.7.7.62), encoded by 471875.6.peg.1241.
- Adenosine-GDP-cobinamide + N1-(alpha-D-ribosyl)-5,6-dimethylbenzimidazole → Adenosylcobalamin + GMP + H+ in the cytosol. Adenosylcobalamin 5-phosphate synthase (EC 2.7.8.26), encoded by 471875.6.peg.1230.
- ATP + Cob(I)alamin + H+ ⇌ Adenosylcobalamin + triphosphate(5-) in the cytosol. cob(I)alamin adenosyltransferase (EC 2.5.1.17), encoded by 471875.6.peg.1217.
- Adenosyl cobinamide + GTP → Adenosyl cobinamide phosphate + GDP + H+ in the cytosol. Adenosyl cobinamide kinase (GTP), encoded by 471875.6.peg.1241.
- S-Adenosyl-L-methionine + Precorrin 3B → S-Adenosyl-L-homocysteine + 3 H+ + Precorrin 4 in the cytosol. precorrin-3B C17-methyltransferase (EC 2.1.1.131), encoded by 471875.6.peg.1221.
- S-Adenosyl-L-methionine + Precorrin 4 → S-Adenosyl-L-homocysteine + H+ + Precorrin 5 in the cytosol. precorrin-4 C11-methyltransferase (EC 2.1.1.133), encoded by 471875.6.peg.1220.
- H+ + NADPH + Precorrin 6A → NADP+ + Precorrin 6B in the cytosol. precorrin-6A reductase (EC 1.3.1.54), encoded by 471875.6.peg.1216.
- 2 S-Adenosyl-L-methionine + Precorrin 6B → 2 S-Adenosyl-L-homocysteine + CO2 + 2 H+ + Precorrin 8 in the cytosol. precorrin-6Y C5,15-methyltransferase (decarboxylating) (EC 2.1.1.132), encoded by 471875.6.peg.1222 or 471875.6.peg.1222.
- H+ + Precorrin 8 → Hydrogenobyrinate in the cytosol. precorrin-8X methylmutase (EC 5.4.99.61), encoded by 471875.6.peg.1242.
- 2 ATP + 2 L-glutamine + H2O + Hydrogenobyrinate → 2 ADP + 2 L-glutamate(1-) + H+ + Hydrogenobyrinate a,c diamide + Diphosphate in the cytosol. Hydrogenobyrinate  <=> Hydrogenobyrinate a,c diamide, encoded by 471875.6.peg.1223.
- N1-(5-Phospho-alpha-D-ribosyl)-5,6-dimethylbenzimidazole + H2O → phosphate + N1-(alpha-D-ribosyl)-5,6-dimethylbenzimidazole in the cytosol. alpha-ribazole 5-phosphate phosphatase (EC 3.1.3.73), encoded by 471875.6.peg.1231.
- H+ + L-Threonine O-3-phosphate → D-1-Aminopropan-2-ol O-phosphate + CO2 in the cytosol. threonine-phosphate decarboxylase, encoded by 471875.6.peg.741.
- adenosyl-cobyric acid + D-1-Aminopropan-2-ol O-phosphate + ATP → Adenosyl cobinamide phosphate + ADP + H+ + phosphate in the cytosol. adenosylcobinamide-phosphate synthase (EC 6.3.1.10), encoded by 471875.6.peg.1232.
- 2 S-Adenosyl-L-methionine + Uroporphyrinogen III → 2 S-Adenosyl-L-homocysteine + dihydrosirohydrochlorin + H+ in the cytosol. uroporphyrinogen methyltransferase (EC 2.1.1.107), no gene assigned.
- S-Adenosyl-L-methionine + dihydrosirohydrochlorin → S-Adenosyl-L-homocysteine + H+ + Precorrin 3 A in the cytosol. precorrin-2 C20-methyltransferase (EC 2.1.1.130), encoded by 471875.6.peg.1219.
- dihydrosirohydrochlorin + NAD+ → H+ + NADH + sirohydrochlorin in the cytosol. sirohydrochlorin dehydrogenase (NAD) (EC 1.3.1.76), no gene assigned.
- Co2+ + sirohydrochlorin → cobalt-precorrin 2 + H+ in the cytosol. sirohydrochlorin cobaltochelatase, irreversible, encoded by 471875.6.peg.1800 and 471875.6.peg.1801.
- S-Adenosyl-L-methionine + cobalt-precorrin 2 → S-Adenosyl-L-homocysteine + cobalt-precorrin 3 + H+ in the cytosol. precorrin-2 C20-methyltransferase (EC 2.1.1.151), encoded by 471875.6.peg.1219.
- S-Adenosyl-L-methionine + cobalt-precorrin 3 → S-Adenosyl-L-homocysteine + cobalt-precorrin 4 in the cytosol. precorrin-3B C17-methyltransferase (EC 2.1.1.131), encoded by 471875.6.peg.1221.
- S-Adenosyl-L-methionine + cobalt-precorrin 4 → S-Adenosyl-L-homocysteine + cobalt-precorrin 5 + H+ in the cytosol. precorrin-4 C11-methyltransferase (EC 2.1.1.133), encoded by 471875.6.peg.1220.
- S-Adenosyl-L-methionine + cobalt-precorrin 5 + H2O → acetaldehyde + S-Adenosyl-L-homocysteine + cobalt-precorrin 6 + H+ in the cytosol. precorrin-5 C1-methyltransferase (EC 2.1.1.-), encoded by 471875.6.peg.1218.
- cobalt-precorrin 6 + H+ + NADPH → cobalt-dihydro-precorrin 6 + NADP+ in the cytosol. precorrin-6A reductase (EC 1.3.1.54), encoded by 471875.6.peg.1216.
- 2 S-Adenosyl-L-methionine + cobalt-dihydro-precorrin 6 → 2 S-Adenosyl-L-homocysteine + CO2 + cobalt-precorrin 8 + H+ in the cytosol. precorrin-6Y C5,15-methyltransferase (decarboxylating) (EC 2.1.1.132), encoded by 471875.6.peg.1222.
- cobalt-precorrin 8 ⇌ Cobyrinate in the cytosol. precorrin-8X methylmutase (EC 5.4.99.60), encoded by 471875.6.peg.1242.
- 2 ATP + Cobyrinate + 2 L-glutamine + H2O → 2 ADP + Cob(II)yrinate a,c diamide + 2 L-glutamate(1-) + H+ + Diphosphate in the cytosol. Cob(II)yrinate a,c-diamide synthase (glutamine-hydrolysing), encoded by 471875.6.peg.1223.
- 2 Cob(II)yrinate a,c diamide + NADH → 2 Cob(I)yrinate a,c diamide + H+ + NAD+ in the cytosol. cob(II)yrinic acid a,c-diamide reductase, encoded by 471875.6.peg.1223.
- ATP + Cob(I)yrinate a,c diamide + H+ → Adenosyl cobyrinate diamide + triphosphate(5-) in the cytosol. cob(I)yrinic acid a,c-diamide adenosyltransferase (EC 2.5.1.17), encoded by 471875.6.peg.1217.
- Adenosyl cobyrinate diamide + 4 ATP + 4 L-glutamine + 4 H2O → adenosyl-cobyric acid + 4 ADP + 4 L-glutamate(1-) + 4 H+ + 4 phosphate in the cytosol. adenosylcobyric acid synthase (glutamine-hydrolysing) (EC 6.3.5.10), encoded by 471875.6.peg.1235.
- adenosyl-cobyric acid + 1-Aminopropan-2-ol + ATP → Adenosyl cobinamide + ADP + H+ + phosphate in the cytosol. adenosylcobinamide-phosphate synthase (EC 6.3.1.10), encoded by 471875.6.peg.1232.

Genes: 471875.6.peg.1241, 471875.6.peg.1232, 471875.6.peg.1235, 471875.6.peg.1230, 471875.6.peg.1217, 471875.6.peg.1219, 471875.6.peg.1221, 471875.6.peg.1220, 471875.6.peg.1218, 471875.6.peg.1222, 471875.6.peg.1216, 471875.6.peg.1242, 471875.6.peg.1223, 471875.6.peg.1231, 471875.6.peg.1800, 471875.6.peg.1801, 471875.6.peg.741

Subsystem: Vitamin B12 metabolism